putrescine degradation III in Stanieria cyanosphaera
Subsystem of Stanieria-Cyanosphaera (paromita98/RECONSTRUCTION-OF-GENOME-SCALE-METABOLIC-MODEL), a genome-scale metabolic model of Stanieria cyanosphaera. It holds 41 reactions and 1 gene.

reaction | equation | compartment | EC | gene rule | PMID
rxn00196_c0: 2,5-dioxopentanoate:NADP+ 5-oxidoreductase | H2O + NADP + 2,5-Dioxopentanoate <-> 2 H+ + 2-Oxoglutarate + NADPH | cytosol | 1.2.1.26 | NC_019748_1_2866264_2867790 | -
rxn00506_c0: Acetaldehyde:NAD+ oxidoreductase | H2O + NAD + Acetaldehyde -> 2 H+ + NADH + Acetate | cytosol | 1.2.1.3, 1.1.1.70 | NC_019748_1_2866264_2867790 | -
rxn00653_c0: 3-aminopropanal:NAD+ oxidoreductase | 2 H+ + NADH + beta-Alanine <-> H2O + NAD + 3-Aminopropanal | cytosol | 1.2.1.3, 1.1.1.70 | NC_019748_1_2866264_2867790 | -
rxn01286_c0: D-Glyceraldehyde:NAD+ oxidoreductase | H2O + NAD + D-Glyceraldehyde -> 2 H+ + NADH + Glycerate | cytosol | 1.2.1.3, 1.1.1.70 | NC_019748_1_2866264_2867790 | -
rxn01459_c0: 4-Aminobutyraldehyde:NAD+ oxidoreductase | H2O + NADP + 4-Aminobutanal -> 2 H+ + NADPH + GABA | cytosol | 1.2.1.3, 1.1.1.70 | NC_019748_1_2866264_2867790 | -
rxn01564_c0: Tryptamine:oxygen oxidoreductase(deaminating)(flavin-containing) | H2O + O2 + Tryptamine -> H2O2 + NH3 + Indoleacetaldehyde | cytosol | 1.4.3.4, 1.4.3.9 | - | -
rxn01937_c0: Indole-3-acetaldehyde:NAD+ oxidoreductase | H2O + NAD + Indoleacetaldehyde <-> 2 H+ + NADH + Indoleacetate | cytosol | 1.2.1.3, 1.1.1.70 | NC_019748_1_2866264_2867790 | -
rxn01715_c0: Tyramine:oxygen oxidoreductase(deaminating)(flavin-containing) | H2O + O2 + Tyramine -> H2O2 + NH3 + 4-Hydroxyphenylacetaldehyde | cytosol | 1.4.3.4, 1.4.3.9 | - | -
rxn01833_c0: Aminoacetone:oxygen oxidoreductase(deaminating)(flavin-containing) | H2O + O2 + Aminoacetone -> H2O2 + NH3 + 2-Oxopropanal | cytosol | 1.4.3.4, 1.4.3.9 | - | -
rxn01836_c0: 4-[(1R)-2-Amino-1-hydroxyethyl]-1,2-benzenediol:oxygen oxidoreductase(deaminating)(flavin-containing) | H2O + O2 + Arterenol -> H2O2 + NH3 + 3,4-Dihydroxymandelaldehyde | cytosol | 1.4.3.4, 1.4.3.9 | - | -
rxn03335_c0: 3,4-Dihydroxymandelaldehyde:NAD+ oxidoreductase | H2O + NAD + 3,4-Dihydroxymandelaldehyde <-> 2 H+ + NADH + Dihydroxymandelic acid | cytosol | 1.2.1.3, 1.1.1.70 | NC_019748_1_2866264_2867790 | -
rxn01851_c0: 4-aminobutanal:NAD+ 1-oxidoreductase | H2O + NAD + 4-Aminobutanal -> 2 H+ + NADH + GABA | cytosol | 1.2.1.3, 1.1.1.70 | NC_019748_1_2866264_2867790 | -
rxn01903_c0: Phenethylamine:oxygen oxidoreductase (deaminating) | H2O + O2 + Phenethylamine -> H2O2 + NH3 + alpha-Tolualdehyde | cytosol | 1.4.3.4, 1.4.3.9 | - | -
rxn02081_c0: 5-Hydroxytryptamine:oxygen oxidoreductase(deaminating)(flavin-containing) | H2O + O2 + Serotonin -> H2O2 + NH3 + 5-Hydroxyindoleacetaldehyde | cytosol | 1.4.3.4, 1.4.3.9 | - | -
rxn03354_c0: 5-Hydroxyindoleacetaldehyde:NAD+ oxidoreductase | H2O + NAD + 5-Hydroxyindoleacetaldehyde <-> 2 H+ + NADH + 5-Hydroxyindoleacetate | cytosol | 1.2.1.3, 1.1.1.70 | NC_019748_1_2866264_2867790 | -
rxn02087_c0: 4-[(1R)-1-Hydroxy-2-(methylamino)ethyl]-1,2-benzenediol:oxygen oxidoreductase(deaminating)(flavin-containing) | H2O + O2 + L-Adrenaline -> H2O2 + 3,4-Dihydroxymandelaldehyde + Methanamine | cytosol | 1.4.3.4, 1.4.3.9 | - | -
rxn02106_c0: 2-Propyn-1-al:NAD+ oxidoreductase | H2O + NAD + 2-Propyn-1-al <-> 2 H+ + NADH + Propynoate | cytosol | 1.2.1.3, 1.1.1.70 | NC_019748_1_2866264_2867790 | -
rxn02122_c0: D-Glucuronolactone:NAD+ oxidoreductase | 2 H2O + NAD + Glucurone -> 3 H+ + NADH + D-Glucarate | cytosol | 1.2.1.3, 1.1.1.70 | NC_019748_1_2866264_2867790 | -
rxn02350_c0: 4-Trimethylammoniobutanal:NAD+ 1-oxidoreductase | H2O + NAD + 4-Trimethylammoniobutanal <-> 2 H+ + NADH + gamma-butyrobetaine | cytosol | 1.2.1.47 | NC_019748_1_2866264_2867790 | -
rxn02729_c0: (S)-Methylmalonate semialdehyde:NAD+ oxidoreductase | H2O + NAD + 3-Oxo-2-methylpropanoate <-> 2 H+ + NADH + Methylmalonate | cytosol | 1.2.1.3, 1.1.1.70 | NC_019748_1_2866264_2867790 | -
rxn02826_c0: N-Acetylputrescine:oxygen oxidoreductase(deaminating)(flavin-containing) | H2O + O2 + N-Acetylputrescine -> H2O2 + NH3 + N4-Acetylaminobutanal | cytosol | 1.4.3.4, 1.4.3.9 | - | -
rxn03423_c0: N4-Acetylaminobutanal:NAD+ oxidoreductase | H2O + NAD + N4-Acetylaminobutanal <-> 2 H+ + NADH + 4-Acetamidobutanoate | cytosol | 1.2.1.3, 1.1.1.70 | NC_019748_1_2866264_2867790 | -
rxn02853_c0: Imidazole acetaldehyde:NAD+ oxidoreductase | H2O + NAD + Imidazole acetaldehyde <-> 2 H+ + NADH + 4-Imidazoleacetate | cytosol | 1.2.1.3, 1.1.1.70 | NC_019748_1_2866264_2867790 | -
rxn02993_c0: 4-(2-Aminoethyl)-1,2-benzenediol:oxygen oxidoreductase(deaminating)(flavin-containing) | H2O + O2 + Dopamine -> H2O2 + NH3 + Protocatechuatealdehyde | cytosol | 1.4.3.4, 1.4.3.9 | - | -
rxn02364_c0: 3,4-Dihydroxyphenylacetaldehyde:NAD+ oxidoreductase | H2O + NAD + Protocatechuatealdehyde <-> 2 H+ + NADH + Homoprotocatechuate | cytosol | 1.2.1.3, 1.1.1.70 | NC_019748_1_2866264_2867790 | -
rxn03106_c0: 3alpha,7alpha-Dihydroxy-5beta-cholestan-26-al:NAD+ oxidoreductase | H2O + NAD + 3alpha,7alpha-Dihydroxy-5beta-cholestan-26-al <-> 2 H+ + NADH + 3alpha,7alpha-Dihydroxy-5beta-cholestanate | cytosol | 1.2.1.3, 1.1.1.70 | NC_019748_1_2866264_2867790 | -
rxn03195_c0: N-Methylhistamine:oxygen oxidoreductase (deaminating) (copper-containing) | H2O + O2 + 3-Methylhistamine -> H2O2 + NH3 + Methylimidazoleacetaldehyde | cytosol | 1.4.3.4, 1.4.3.9 | - | -
rxn03342_c0: 3-Methoxytyramine:oxygen oxidoreductase (deaminating) (copper-containing) | H2O + O2 + 3-Methoxytyramine -> H2O2 + NH3 + 3-Methoxy-4-hydroxyphenylacetaldehyde | cytosol | 1.4.3.4, 1.4.3.9 | - | -
rxn03345_c0: L-Normetanephrine:oxygen oxidoreductase (deaminating) (copper-containing) | H2O + O2 + L-Normetanephrine -> H2O2 + NH3 + 3-Methoxy-4-hydroxyphenylglycolaldehyde | cytosol | 1.4.3.4, 1.4.3.9 | - | -
rxn03343_c0: 3-Methoxy-4-hydroxyphenylglycolaldehyde:NAD+ oxidoreductase | H2O + NAD + 3-Methoxy-4-hydroxyphenylglycolaldehyde <-> 2 H+ + NADH + Vanillylmandelic acid | cytosol | 1.2.1.3, 1.1.1.70 | NC_019748_1_2866264_2867790 | -
rxn03346_c0: L-Metanephrine:oxygen oxidoreductase (deaminating) (flavin-containing) | H2O + O2 + L-Metanephrine -> H2O2 + Methanamine + 3-Methoxy-4-hydroxyphenylglycolaldehyde | cytosol | 1.4.3.4, 1.4.3.9 | - | -
rxn03358_c0: 3-Hydroxykynurenamine:oxygen oxidoreductase(deaminating)(flavin-containing) | O2 + 3-Hydroxykynurenamine -> H2O2 + NH3 + Quinoline-4,8-diol | cytosol | 1.4.3.4, 1.4.3.9 | - | -
rxn03359_c0: 5-Hydroxykynurenamine:oxygen oxidoreductase(deaminating)(flavin-containing) | O2 + 5-Hydroxykynurenamine -> H2O2 + NH3 + Quinoline-4,6-diol | cytosol | 1.4.3.4, 1.4.3.9 | - | -
rxn03598_c0: Chloroacetaldehyde:NAD+ oxidoreductase | H2O + NAD + 2-Chloroethanal <-> 2 H+ + NADH + Chloroacetic acid | cytosol | 1.2.1.3, 1.1.1.70 | NC_019748_1_2866264_2867790 | -
rxn04234_c0: Aldehyde:NAD+ oxidoreductase | H2O + NAD + Perillaldehyde <-> 2 H+ + NADH + Perillic acid | cytosol | 1.2.1.3, 1.1.1.70 | NC_019748_1_2866264_2867790 | -
rxn09975_c0: 1-octanal dehydrogenase (NAD+) | H2O + NAD + octanal <-> 2 H+ + NADH + octanoate | cytosol | 1.2.1.3, 1.1.1.70 | NC_019748_1_2866264_2867790 | -
rxn19124_c0: fatty aldehyde dehydrogenase | H2O + NAD + 1-Octanal <-> 2 H+ + NADH + octanoate | cytosol | 1.2.1.3, 1.1.1.70 | NC_019748_1_2866264_2867790 | -
rxn11875_c0: didemethylcitalopram:oxygen oxidoreductase(deaminating)(flavin-containing) | H2O + O2 + Didemethylcitalopram -> H2O2 + NH3 + Citalopram aldehyde | cytosol | 1.4.3.4, 1.4.3.9 | - | -
rxn12038_c0: Citalopram:oxygen oxidoreductase(deaminating)(flavin-containing) | H2O + O2 + Citalopram -> H2O2 + Citalopram aldehyde + (CH3)2NH | cytosol | 1.4.3.4, 1.4.3.9 | - | -
rxn12039_c0: Demethylcitalopram:oxygen oxidoreductase(deaminating)(flavin-containing) | H2O + O2 + Demethylcitalopram -> H2O2 + Methanamine + Citalopram aldehyde | cytosol | 1.4.3.4, 1.4.3.9 | - | -
rxn33160_c0: 3-Butyn-1-al:NAD+ oxidoreductase | H2O + NAD + 3-Butyn-1-al <-> 2 H+ + NADH + 3-Butynoate | cytosol | 1.2.1.3, 1.1.1.70 | NC_019748_1_2866264_2867790 | -